One subsystem of I48 (AGStecher/OMM12-Resource), a genome-scale metabolic model of Bacteroides caecimuris: 6 reactions and 6 genes.

1. (R)-3-Hydroxytetradecanoly-[acyl-carrier-protein]:UDP-N-acetyl-glucosamine 3-O-(3-hydroxytetradecanoyl)transferase, EC 2.3.1.129
   UDP-N-acetylglucosamine + HMA -> UDP-3-O-(beta-hydroxymyristoyl)-N-acetylglucosamine + ACP  (cytosol)
   Genes: QQR18572_1

2. UDP-3-O-[(3R)-3-hydroxymyristoyl]-N-acetylglucosamine amidohydrolase, EC 3.5.1.108
   H2O + UDP-3-O-(beta-hydroxymyristoyl)-N-acetylglucosamine <-> Acetate + UDP-3-O-(beta-hydroxymyristoyl)-D-glucosamine  (cytosol)
   Genes: QQR18571_1

3. (3R)-3-hydroxymyristoyl-[acyl-carrier protein]:UDP-3-O-[(3R)-3-hydroxymyristoyl]-alpha-D-glucosamine N-acetyltransferase, EC 2.3.1.191
   UDP-3-O-(beta-hydroxymyristoyl)-D-glucosamine + HMA -> H+ + UDP-2,3-bis(3-hydroxytetradecanoyl)glucosamine + ACP  (cytosol)
   Genes: QQR18570_1

4. UDP-2,3-bis[(3R)-3-hydroxymyristoyl]-alpha-D-glucosamine 2,3-bis[(3R)-3-hydroxymyristoyl]-beta-D-glucosaminyl 1-phosphate phosphohydrolase, EC 3.6.1.54
   H2O + UDP-2,3-bis(3-hydroxytetradecanoyl)glucosamine -> 2 H+ + UMP + Lipid X  (cytosol)
   Genes: QQR18901_1

5. UDP-2,3-bis(3-hydroxytetradecanoyl)glucosamine:2,3-bis-(3-hydroxytetradecanoyl)-alpha-D-glucosaminyl-1-phosphate 2,3-bis(3-hydroxytetradecanoyl)-glucosaminyltransferase, EC 2.4.1.182
   UDP-2,3-bis(3-hydroxytetradecanoyl)glucosamine + Lipid X <-> UDP + Lipid A disaccharide  (cytosol)
   Genes: QQR18679_1

6. ATP:2,3,2',3'-tetrakis(3-hydroxytetradecanoyl)-D-glucosaminyl-beta-D-1,6-glucosaminyl-alpha-phosphate 4-O'-phosphotransferase, EC 2.7.1.130
   ATP + Lipid A disaccharide -> H+ + ADP + Lipid IV(A)  (cytosol)
   Genes: QQR16402_1

Genes: QQR18901_1, QQR18571_1, QQR18679_1, QQR16402_1, QQR18570_1, QQR18572_1

Subsystem: lipid IVA biosynthesis (Vibrio cholerae serogroup O1 El Tor)